Bifidobacterium shunt in Klebsiella pneumoniae subsp. pneumoniae HS11286
Subsystem of Klebsiella_pneumoniae_subsp._pneumoniae_HS11286_Metacyc (JunGeng/Microbiota-D3), a genome-scale metabolic model of Klebsiella pneumoniae subsp. pneumoniae HS11286. It holds 13 reactions and 27 genes.

1. L-lactate dehydrogenase (L-LACTATE-DEHYDROGENASE-RXN), EC 1.1.1.27
   (S)-lactate + NAD+ ⇌ NADH + H+ + pyruvate  (system)
   Genes: KPHS_25620 [YP_005226862.1]

2. glucokinase;alpha-D-glucopyranose 6-kinase;ATP:D-glucose 6-phosphotransferase;hexokinase (GLUCOKIN-RXN), EC 2.7.1.1, 2.7.1.2
   ATP + D-Glucose → ADP + D-glucose-6-phosphate + H+  (system)
   Genes: KPHS_15300 [YP_005225830.1] or KPHS_24850 [YP_005226785.1] or KPHS_38100 [YP_005228110.1] or KPHS_39450 [YP_005228245.1]

3. phosphohexose isomerase;phosphoglucose isomerase;glucose-6-phosphate isomerase;Glucose-6-phosphate isomerase;glucose 6-phosphate isomerase (PGLUCISOM-RXN), EC 5.3.1.9
   D-glucose-6-phosphate ⇌ beta-D-fructofuranose 6-phosphate  (system)
   Genes: KPHS_02470 [YP_005224547.1]

4. transaldolase (TRANSALDOL-RXN), EC 2.2.1.2
   Sedoheptulose7-phosphate + D-glyceraldehyde 3-phosphate ⇌ D-erythrose 4-phosphate + beta-D-fructofuranose 6-phosphate  (system)
   Genes: KPHS_07180 [YP_005225018.1] or KPHS_38680 [YP_005228168.1]

5. glyceraldehyde-3-phosphate dehydrogenase;NAD-dependent glyceraldehyde-3-phosphate dehydrogenase;NAD+-dependent glyceraldehyde-3-phosphate dehydrogenase;glyceraldehyde 3-phosphate dehydrogenase (GAPOXNPHOSPHN-RXN), EC 1.2.1.12
   D-glyceraldehyde 3-phosphate + NAD+ + phosphate ⇌ 3-phospho-D-glyceroyl-phosphate + NADH + H+  (system)
   Genes: KPHS_20800 [YP_005226380.1] or KPHS_24060 [YP_005226706.1] or KPHS_26520 [YP_005226952.1]

6. phosphoglycerate kinase;3-phosphoglycerate kinase (PHOSGLYPHOS-RXN), EC 2.7.2.3
   ATP + 3-phospho-D-glycerate ⇌ ADP + 3-phospho-D-glyceroyl-phosphate  (system)
   Genes: KPHS_44210 [YP_005228721.1]

7. acetate kinase (ACETATEKIN-RXN), EC 2.7.2.1
   acetate + ATP ⇌ acetyl phosphate + ADP  (system)
   Genes: KPHS_33820 [YP_005227682.1] or KPHS_37540 [YP_005228054.1] or KPHS_38640 [YP_005228164.1] or KPHS_38650 [YP_005228165.1] or KPHS_42850 [YP_005228585.1]

8. 2,3-bisphosphoglycerate-independent phosphoglycerate mutase;2,3-bisphosphoglycerate-dependent phosphoglycerate mutase;cofactor-independent phosphoglycerate mutase (3PGAREARR-RXN), EC 5.4.2.12
   2-phospho-D-glycerate ⇌ 3-phospho-D-glycerate  (system)
   Genes: KPHS_51160 [YP_005229416.1]

9. enolase;phosphoglycerate enolase;phosphopyruvate hydratase (2PGADEHYDRAT-RXN), EC 4.2.1.11
   2-phospho-D-glycerate ⇌ phosphoenolpyruvate + H2O  (system)
   Genes: KPHS_42000 [YP_005228500.1]

10. pyruvate kinase (PEPDEPHOS-RXN), EC 2.7.1.40
   ADP + phosphoenolpyruvate + H+ → ATP + pyruvate  (system)
   Genes: KPHS_31180 [YP_005227418.1] or KPHS_33900 [YP_005227690.1]

11. transketolase;sedoheptulose-7-phosphate:D-glyceraldehyde-3-phosphate glycoaldehyde transferase (1TRANSKETO-RXN), EC 2.2.1.1
   Sedoheptulose7-phosphate + D-glyceraldehyde 3-phosphate ⇌ ribose-5-phosphate + D-xylulose 5-phosphate  (system)
   Genes: KPHS_14340 [YP_005225734.1] or KPHS_16570 [YP_005225957.1] or KPHS_38690 [YP_005228169.1] or KPHS_44230 [YP_005228723.1]

12. ribose-5-phosphate isomerase;ribose-5-phosphate isomerase A;ribose 5-phosphate isomerase (RIB5PISOM-RXN), EC 5.3.1.6
   ribose-5-phosphate ⇌ D-ribulose 5-phosphate  (system)
   Genes: KPHS_44140 [YP_005228714.1]

13. ribulose-phosphate 3-epimerase;ribulose phosphate 3-epimerase;pentose-5-phosphate 3-epimerase (RIBULP3EPIM-RXN), EC 5.1.3.1
   D-ribulose 5-phosphate ⇌ D-xylulose 5-phosphate  (system)
   Genes: KPHS_49090 [YP_005229209.1]

Genes: KPHS_25620, KPHS_15300, KPHS_24850, KPHS_38100, KPHS_39450, KPHS_20800, KPHS_24060, KPHS_26520, KPHS_33820, KPHS_37540, KPHS_38640, KPHS_38650, KPHS_42850, KPHS_51160, KPHS_42000, KPHS_14340, KPHS_16570, KPHS_38690, KPHS_44230, KPHS_49090, KPHS_44140, KPHS_07180, KPHS_38680, KPHS_44210, KPHS_02470, KPHS_31180, KPHS_33900